Gut microbiome atlas model msp_0464: Cysteine and methionine metabolism
Organism: [Eubacterium] ramulus 2 (metagenomic species pangenome msp_0464)
27 reactions.
The model file names no subsystems; reactions are grouped by the subsystem or pathway that their identifiers have in BiGG, VMH, KEGG or MetaCyc, so a group may be only a fragment of its pathway.

- Acetyl-CoA + L-Serine → CoA + O-Acetyl-L-serine in the cytosol. serine O-acetyltransferase (EC 2.3.1.30), no gene assigned.
- H2S + O-Acetyl-L-serine → Acetate + H+ + L-Cysteine in the cytosol. O3-Acetyl-L-serine acetate-lyase (adding hydrogen sulfide) (EC 2.5.1.47, 2.5.1.65, 4.2.99.8), no gene assigned.
- L-Cysteine + O-Acetyl-L-homoserine ⇌ Acetate + Cystathionine in the cytosol. O-Acetyl-L-homoserine succinate-lyase (adding cysteine) (EC 2.5.1.49, 4.2.99.9), no gene assigned.
- H2O + L-Cysteine → NH3 + Pyruvate + H2S in the cytosol. L-Cysteine L-homocysteine-lyase (deaminating) (EC 4.1.99.1, 4.4.1.1, 4.4.1.8), no gene assigned.
- H2O + L-Cystine ⇌ NH3 + Pyruvate + Thiocysteine in the cytosol. L-Cystine Lysteine-lyase (deaminating) (EC 4.4.1.1, 4.4.1.8), no gene assigned.
- H2S + O-Acetyl-L-homoserine → Acetate + H+ + Homocysteine in the cytosol. O-Acetyl-L-homoserine acetate-lyase (adding methanethiol) (EC 2.5.1.49, 4.2.99.8, 4.2.99.10), no gene assigned.
- Adenosine + Homocysteine → H2O + S-Adenosyl-homocysteine in the cytosol. S-Adenosyl-L-homocysteine hydrolase (EC 3.3.1.1), no gene assigned.
- H2O + S-Adenosyl-homocysteine ⇌ Adenine + S-Ribosylhomocysteine in the cytosol. S-Adenosyl-L-homocysteine homocysteinylribohydrolase (EC 3.2.2.9), no gene assigned.
- S-Adenosyl-L-methionine + Homocysteine → S-Adenosyl-homocysteine + L-Methionine + H+ in the cytosol. S-Adenosyl-L-methionine:L-homocysteine S-methyltransferase (EC 2.1.1.10), no gene assigned.
- H2O + ATP + L-Methionine ⇌ Phosphate + PPi + S-Adenosyl-L-methionine in the cytosol. ATP:L-methione S-adenosyltransferase (EC 2.5.1.6), no gene assigned.
- S-Adenosyl-L-methionine + DNA cytosine → S-Adenosyl-homocysteine + H+ + DNA 5-methylcytosine in the cytosol. S-Adenosyl-L-methionine:DNA (cytosine-5-)-methyltransferase (EC 2.1.1.37), no gene assigned.
- H2O + L-Methionine ⇌ NH3 + 2-Oxobutyrate + MTTL in the cytosol. L-Methionine methanethiol-lyase (deaminating) (EC 4.4.1.11), no gene assigned.
- 5-Methyltetrahydrofolate + Homocysteine → L-Methionine + Tetrahydrofolate in the cytosol. 5-Methyltetrahydrofolate:L-homocysteine S-methyltransferase (EC 2.1.1.13, 2.1.1.14), no gene assigned.
- 5-Methyltetrahydropteroyltri-L-glutamate + Homocysteine → L-Methionine + Tetrahydropteroyltri-L-glutamate in the cytosol. 5-Methyltetrahydropteroyltri-L-glutamate:L-homocysteine (EC 2.1.1.14), no gene assigned.
- H2S + O-Succinyl-L-homoserine → Succinate + H+ + Homocysteine in the cytosol. O-Succinyl-L-homoserine succinate-lyase (adding cysteine) (EC 2.5.1.48, 4.2.99.9, 2.5.1.-), no gene assigned.
- 2-Oxoglutarate + L-Cysteine ⇌ L-Glutamate + Mercaptopyruvate in the cytosol. L-Cysteine:2-oxoglutarate aminotransferase (EC 2.6.1.3, 2.6.1.1), no gene assigned.
- 2-Oxoglutarate + L-Cysteate ⇌ L-Glutamate + 3-Sulfopyruvate in the cytosol. L-Cysteate:2-oxoglutarate aminotransferase (EC 2.6.1.1), no gene assigned.
- L-Glutamate + 3-Sulfinopyruvate → 2-Oxoglutarate + 3-Sulfinoalanine in the cytosol. 3-Sulfino-L-alanine:2-oxoglutarate aminotransferase (EC 2.6.1.1), no gene assigned.
- NADH + H+ + 3-Sulfopyruvate → NAD + (2R)-3-Sulfolactate in the cytosol. (R)-2-hydroxyacid:NAD+ oxidoreductase (EC 1.1.1.272), no gene assigned.
- NADH + H+ + Mercaptopyruvate → NAD + 3-Mercaptolactate in the cytosol. 3-Mercaptolactate:NAD+ oxidoreductase (EC 1.1.1.27), no gene assigned.
- L-Serine ⇌ H2O + Dehydroalanine in the cytosol. L-Serine hydro-lyase (deaminating) (EC 4.3.1.17), no gene assigned.
- Acetyl-CoA + L-Homoserine → CoA + O-Acetyl-L-homoserine in the cytosol. Acetyl-CoA:L-homoserine O-acetyltransferase (EC 2.3.1.31), no gene assigned.
- H2S2O3 + O-Acetyl-L-homoserine + trdrd → Acetate + Sulfite + Homocysteine + trdox in the cytosol. O-Acetyl-L-homoserine acetate-lyase (adding methanethiol) (EC 2.5.1.49), no gene assigned.
- Succinyl-CoA + L-Homoserine → CoA + O-Succinyl-L-homoserine in the cytosol. Succinyl-CoA:L-homoserine O-succinyltransferase (EC 2.3.1.46), no gene assigned.
- H2O + O-Succinyl-L-homoserine → NH3 + Succinate + H+ + 2-Oxobutyrate in the cytosol. O-Succinyl-L-homoserine succinate-lyase (adding cysteine) (EC 2.5.1.48, 4.2.99.9), no gene assigned.
- Putrescine + S-Adenosylmethioninamine → H+ + 5-Methylthioadenosine + Spermidine in the cytosol. S-Adenosylmethioninamine:putrescine 3-aminopropyltransferase (EC 2.5.1.16), no gene assigned.
- Spermidine + S-Adenosylmethioninamine → H+ + 5-Methylthioadenosine + Spermine in the cytosol. S-Adenosylmethioninamine:putrescine 3-aminopropyltransferase (EC 2.5.1.16, 2.5.1.22), no gene assigned.